AGORA2 Campylobacter jejuni subsp jejuni 53161: Ubiquinone and other terpenoid-quinone biosynthesis
Organism: Campylobacter jejuni subsp jejuni 53161
18 reactions and 8 genes.

reaction | equation | compartment | EC | gene rule | PMID
AMMQT8r: S-adenosylmethione:2-demthylmenaquinone methyltransferase (menaquinone 8) | 2-Demethylmenaquinone 8 + S-Adenosyl-L-methionine <=> S-Adenosyl-L-homocysteine + H+ + Menaquinone 8 | cytosol | - | 889220.3.537.peg | -
CHDHR: Chorismate dehydratase | chorismate => 3-[(1-Carboxyvinyl)oxy]benzoate + H2O | cytosol | - | 889220.3.128.peg | -
ADXFTSNT: Aminodeoxyfutalosine synthase | 3-[(1-Carboxyvinyl)oxy]benzoate + S-Adenosyl-L-methionine + H2O => 6-Amino-6-deoxyfutalosine + Bicarbonate + L-methionine | cytosol | - | 889220.3.204.peg | -
ADXFTDA: Aminodeoxyfutalosine deaminase | 6-Amino-6-deoxyfutalosine + H2O => Futalosinate + Ammonium | cytosol | - | 889220.3.1361.peg | -
FTHD: Futalosine hydrolase | Futalosinate + H2O => Dehypoxanthine futalosinate + Hypoxanthine | cytosol | - | 889220.3.1361.peg | -
DXFTOR: Dehypoxanthine futalosine:S-adenosyl-L-methionine oxidoreductase (cyclizing) | S-Adenosyl-L-methionine + Dehypoxanthine futalosinate => Cyclic dehypoxanthine futalosine + 5-Deoxyadenosine + H+ + L-methionine | cytosol | - | 889220.3.295.peg | -
DH6NPHS: 1,4-dihydroxy-6-naphthoate synthase (predicted reaction) | Cyclic dehypoxanthine futalosine => 1,4-dihydroxy-6-naphthoate + D-Glyceraldehyde | cytosol | - | 889220.3.992.peg | -
DH6NAOT4: 1,4-dihydroxy-6-naphthoate octaprenyltransferase (predicted reaction) | 1,4-dihydroxy-6-naphthoate + H+ + all-trans-Octaprenyl diphosphate => 2-Demethylmenaquinol 8 + CO2 + Diphosphate | cytosol | - | 889220.3.346.peg or 889220.3.389.peg | -
AMMQLT8: S-adenosylmethione:2-demthylmenaquinole methyltransferase (menaquinone 8) | 2-Demethylmenaquinol 8 + S-Adenosyl-L-methionine => S-Adenosyl-L-homocysteine + H+ + Menaquinol 8 | cytosol | 2.1.1.163 | - | -
ADXFTNS: Aminodeoxyfutalosine nucleosidase | 6-Amino-6-deoxyfutalosine + H2O => Adenine + Dehypoxanthine futalosinate + H+ | cytosol | - | 889220.3.1361.peg | -
HBZOPT: Hydroxybenzoate octaprenyltransferase | 4-hydroxybenzoate + all-trans-Octaprenyl diphosphate => 3-Octaprenyl-4-hydroxybenzoate + Diphosphate | cytosol | 2.5.1.39 | - | -
OPHBDC: Octaprenyl-hydroxybenzoate decarboxylase | 3-Octaprenyl-4-hydroxybenzoate + H+ => 2-Octaprenylphenol + CO2 | cytosol | 4.1.1.- | - | -
OPHHX3: 2-Octaprenylphenol hydroxylase (anaerobic) | 2-Octaprenylphenol + 2 ATP + 3 H2O + NAD+ => 2-Octaprenyl-6-hydroxyphenol + 2 ADP + 3 H+ + NADH + 2 phosphate | cytosol | - | - | -
OHPHM: 2-octaprenyl-6-hydroxyphenol methylase | 2-Octaprenyl-6-hydroxyphenol + S-Adenosyl-L-methionine => 2-Octaprenyl-6-methoxyphenol + S-Adenosyl-L-homocysteine + H+ | cytosol | 2.1.1.222, 2.1.1.64 | - | -
OMPHHX3: 2-octaprenyl-6-methoxyphenol hydroxylase (anaerobic) | 2-Octaprenyl-6-methoxyphenol + 2 ATP + 3 H2O + NAD+ => 2-Octaprenyl-6-methoxy-1,4-benzoquinol + 2 ADP + 3 H+ + NADH + 2 phosphate | cytosol | 1.14.13.- | - | -
OMBZLM: 2-Octaprenyl-6-methoxy-benzoquinol methylase | 2-Octaprenyl-6-methoxy-1,4-benzoquinol + S-Adenosyl-L-methionine => 2-Octaprenyl-3-methyl-6-methoxy- 1,4-benzoquinol + S-Adenosyl-L-homocysteine + H+ | cytosol | 2.1.1.201 | - | -
OMMBLHX3: 2-Octaprenyl-3-methyl-6-methoxy-1,4-benzoquinol hydroxylase (anaerobic) | 2-Octaprenyl-3-methyl-6-methoxy- 1,4-benzoquinol + 2 ATP + 3 H2O + NAD+ => 2-Octaprenyl-3-methyl-5-hydroxy-6-methoxy-1,4-benzoquinol + 2 ADP + 3 H+ + NADH + 2 phosphate | cytosol | 1.14.13.- | - | -
DMQMT: 3-Dimethylubiquinonol 3-methyltransferase | 2-Octaprenyl-3-methyl-5-hydroxy-6-methoxy-1,4-benzoquinol + S-Adenosyl-L-methionine => S-Adenosyl-L-homocysteine + H+ + Ubiquinol-8 | cytosol | 2.1.1.64 | - | -